Organism: Saccharomyces cerevisiae
Category: Metabolite Pathway / Metabolic

Summary:
The biosynthesis of cardiolipin (CL) begins in the endoplasmic reticulum. Glycerone phosphate interacts with an NADPH resulting in the release of NADP and glycerol 3-phosphate. Glycerol 3-phosphate reacts with glycerol-3-phosphate O-acyltransferase resulting in the release of 1-acyl-sn-glycerol 3-phosphate (lysophosphatidic acid or LysoPA). The resulting compound reacts with an acyl-CoA via lysophosphatidate acyltransferase, resulting in the release of a phosphatidic acid (PA or 1,2-diacyl-sn-glycerol 3-phosphate). Phosphatidic acid is transported to the mitochondrial outer membrane. Once in, it gets transported into the mitochondrial inner membrane. The phosphatidic acid reacts with cytidine triphosphate through a phosphatidate cytidyltransferase resulting in the release of a CDP-diacylglycerol (CDP-DG). The resulting compound reacts with a glycerol 3-phosphate through a CDP-diacylglycerol-glycerol-3-phosphate 3-phosphatidyltransferase resulting in the release of cytidine monophosphate and phosphatidylglycerophosphate (PGP). PGP reacts with phosphatidylglycerophosphatase GEP4 resulting in the release of phosphatidylglycerol (PG). PG reacts with a CDP-DG through a cardiolipin synthase resulting in the release of CL and cytidine monophosphate. Cardiolipin remodelling begins with the removal of an acyl chain to form 1-monolysocardiolipin (1-MLCL) via the lipase Cld1p. This is followed by the enzyme Taz1p transferring an acyl chain from a phospholipid (e.g. phosphatidylcholine) to reform cardiolipin.

Proteins:
Glycerol-3-phosphate O-acyltransferase 2 (GPT2, P36148); Glycerol-3-phosphate O-acyltransferase 1 (SCT1, P32784); acyl-CoA:lyso-phospholipid acyltransferase (ALE1, Q08548); Probable 1-acyl-sn-glycerol-3-phosphate acyltransferase (SLC1, P33333); Lipase 4 (TGL4, P36165); Lysophosphatidic acid:oleoyl-CoA acyltransferase 1 (LOA1, Q06508); Lipase 5 (TGL5, Q12043); CDP-diacylglycerol--glycerol-3-phosphate 3-phosphatidyltransferase (PGS1, P25578); Phosphatidate cytidylyltransferase, mitochondrial (TAM41, P53230); Phosphatidylglycerophosphatase GEP4, mitochondrial (GEP4, P38812); Protein UPS1, mitochondrial (UPS1, Q05776); Mitochondrial distribution and morphology protein 34 (MDM34, P53083); Phosphatidate cytidylyltransferase (CDS1, P38221); Mitochondrial distribution and morphology protein 35 (MDM35, O60200); Maintenance of mitochondrial morphology protein 1 (MMM1, P41800); Mitochondrial distribution and morphology protein 10 (MDM10, P18409); Mitochondrial distribution and morphology protein 12 (MDM12, Q92328); Cardiolipin synthase (CMP-forming) (CRD1, Q07560); lipase Cldp1 (CENPK1137D_3078, N1P9W4); transacylase Taz1p (CENPK1137D_1833, N1NWI7)

Metabolites:
(2E)-Hexadecenoyl-CoA; 1-MLCL(0:0/16:0/16:0/16:0); 1-palmitoylglycerol 3-phosphate; 2-MLCL(16:0/16:0/16:0/0:0); CDP-DG(14:1(11Z)/15:1(9Z)); CDP-DG(15:1(9Z)/16:1(11Z)); CL(14:1(11Z)/15:1(9Z)/15:1(9Z)/16:1(11Z)); Coenzyme A; Cytidine monophosphate; Cytidine triphosphate; Glycerol 3-phosphate; Glycerone phosphate; Hydrogen Ion; NADP; NADPH; PA(14:1(11Z)/15:1(9Z)); PG(16:0/16:0); PGP(16:0/16:0); Palmityl-CoA; Phosphate; Pyrophosphate; Water

Reactions:
1. Hydrogen Ion + Glycerone phosphate + NADPH => NADP + Glycerol 3-phosphate
2. (2E)-Hexadecenoyl-CoA + Glycerol 3-phosphate => Coenzyme A + 1-palmitoylglycerol 3-phosphate; catalyst: Glycerol-3-phosphate O-acyltransferase (GPT2, SCT1)
3. Palmityl-CoA + 1-palmitoylglycerol 3-phosphate => Coenzyme A + PA(14:1(11Z)/15:1(9Z)); catalyst: oleoyl-CoA: lysophosphatidate acyltransferase (LOA1, ALE1, TGL4, SLC1, TGL5)
4. Transport: PA(14:1(11Z)/15:1(9Z)) [Mitochondrial Outer Membrane] => PA(14:1(11Z)/15:1(9Z)) [Inner Membrane]; transporter: Ups1/Mdm35p heterodimer (UPS1, MDM35)
5. Transport: PA(14:1(11Z)/15:1(9Z)) [Endoplasmic Reticulum] => PA(14:1(11Z)/15:1(9Z)) [Mitochondrial Outer Membrane]; transporter: ERMES COMPLEX (MMM1, MDM12, MDM10, MDM34)
6. PA(14:1(11Z)/15:1(9Z)) + Cytidine triphosphate + Hydrogen Ion => CDP-DG(14:1(11Z)/15:1(9Z)) + Pyrophosphate; catalyst: Phosphatidate cytidylyltransferase (CDS1, TAM41); EC 2.7.7.41
7. CDP-DG(14:1(11Z)/15:1(9Z)) + Glycerol 3-phosphate => Cytidine monophosphate + PGP(16:0/16:0) + Hydrogen Ion; catalyst: CDP-diacylglycerol--glycerol-3-phosphate 3-phosphatidyltransferase (PGS1); EC 2.7.8.5
8. Water + PGP(16:0/16:0) => PG(16:0/16:0) + Phosphate; catalyst: Phosphatidylglycerophosphatase GEP4, mitochondrial (GEP4); EC 3.1.3.27
9. PG(16:0/16:0) + CDP-DG(15:1(9Z)/16:1(11Z)) => Cytidine monophosphate + Hydrogen Ion + CL(14:1(11Z)/15:1(9Z)/15:1(9Z)/16:1(11Z)); catalyst: Cardiolipin synthase (CMP-forming) (CRD1); EC 2.7.8.41
10. CL(14:1(11Z)/15:1(9Z)/15:1(9Z)/16:1(11Z)) => CL(14:1(11Z)/15:1(9Z)/15:1(9Z)/16:1(11Z)) (the change is not specified)
11. CL(14:1(11Z)/15:1(9Z)/15:1(9Z)/16:1(11Z)) => 1-MLCL(0:0/16:0/16:0/16:0); catalyst: lipase Cldp1 (CENPK1137D_3078)
12. 1-MLCL(0:0/16:0/16:0/16:0) => 2-MLCL(16:0/16:0/16:0/0:0)
13. 2-MLCL(16:0/16:0/16:0/0:0) => 2-MLCL(16:0/16:0/16:0/0:0) (the change is not specified)
14. 2-MLCL(16:0/16:0/16:0/0:0) => CL(14:1(11Z)/15:1(9Z)/15:1(9Z)/16:1(11Z)); catalyst: transacylase Taz1p (CENPK1137D_1833)

References:
PMID 8196651, PMID 7961476, PMID 15210723, PMID 7476212, PMID 8789261, PMID 9169874, PMID 11544256, PMID 8196765, PMID 24374639, PMID 7608137, PMID 1332308, PMID 8972579, PMID 8203164

Pathway: Cardiolipin Biosynthesis CL(14:1(11Z)/15:1(9Z)/15:1(9Z)/16:1(11Z)) (SMP0009044, PW009902)